One subsystem of C_beijerinckii_13821 (DriesClose/Validation-PaRMMoSaHN), a genome-scale metabolic model of an organism or community that the file does not name: 4 reactions and 1 gene.

reaction | equation | compartment | EC | gene rule | PMID
Propanoate:CoA ligase (AMP-forming) | ATP + CoA + Propionate → PPi + H+ + AMP + Propionyl-CoA | cytosol | 6.2.1.17 | - | -
ATP:propanoate adenylyltransferase | ATP + Propionate → PPi + Propionyladenylate | cytosol | 6.2.1.17 | - | -
Propionyladenylate:CoA propionyltransferase | CoA + Propionyladenylate → H+ + AMP + Propionyl-CoA | cytosol | 6.2.1.17 | - | -
(2S,3R)-3-Hydroxybutane-1,2,3-tricarboxylate hydro-lyase | Methylisocitrate ⇌ H2O + cis-2-Methylaconitate | cytosol | 4.2.1.99 | EGBHEG_22805 | -

Subsystem: 2-methylcitrate cycle II